One subsystem of KBase model GCF_000023225.1, a genome-scale metabolic model of Desulfomicrobium baculatum DSM 4028: 3 reactions and 1 gene.
The model file names no subsystems; reactions are grouped by the subsystem or pathway that their identifiers have in BiGG, VMH, KEGG or MetaCyc, so a group may be only a fragment of its pathway.

1. L-Isoleucine:2-oxoglutarate aminotransferase, EC 2.6.1.42
   2-Oxoglutarate + L-Isoleucine <=> L-Glutamate + 3MOP  (cytosol)
   Genes: DBAC_RS00970

2. L-Valine:2-oxoglutarate aminotransferase, EC 2.6.1.42, 2.6.1.6
   2-Oxoglutarate + L-Valine <=> L-Glutamate + 3-Methyl-2-oxobutanoate  (cytosol)
   Genes: DBAC_RS00970

3. L-Leucine:2-oxoglutarate aminotransferase, EC 2.6.1.42, 2.6.1.6, 2.6.1.67
   2-Oxoglutarate + L-Leucine <=> L-Glutamate + 4MOP  (cytosol)
   Genes: DBAC_RS00970

Subsystem: Valine, leucine and isoleucine degradation